Pathway: Biosynthesis of cofactors - Helicoverpa zea (corn earworm)
KEGG pathway hze01240
Organism: Helicoverpa zea (corn earworm) (Eukaryotes > Animals > Insects > Lepidoptera)
The steps and any description are KEGG's general ones. This genome's genes are matched to them by orthology.
Class: Pathway map

Heme biosynthesis, animals and fungi, glycine => heme (module M00868, complete in this genome)
Step 1: Glycine => 5-Aminolevulinate. Succinyl-CoA + Glycine <=> 5-Aminolevulinate + CoA + CO2 (R00830, EC 2.3.1.37). Catalysed by 5-aminolevulinate synthase: Alas (124631651).
Step 2: 5-Aminolevulinate => Porphobilinogen. 2 5-Aminolevulinate <=> Porphobilinogen + 2 H2O (R00036, EC 4.2.1.24). Catalysed by porphobilinogen synthase: 124644279.
Step 3: Porphobilinogen => Hydroxymethylbilane. 4 Porphobilinogen + H2O <=> Hydroxymethylbilane + 4 Ammonia (R00084, EC 2.5.1.61). Catalysed by hydroxymethylbilane synthase: l(3)02640 (124642983).
Step 4: Hydroxymethylbilane => Uroporphyrinogen III. Hydroxymethylbilane <=> Uroporphyrinogen III + H2O (R03165, EC 4.2.1.75). Catalysed by uroporphyrinogen-III synthase: Uros1 (124638041).
Step 5: Uroporphyrinogen III => Coproporphyrinogen III. Uroporphyrinogen III <=> Coproporphyrinogen III + 4 CO2 (R03197, EC 4.1.1.37). Catalysed by uroporphyrinogen decarboxylase: Urod (124632206).
Step 6: Coproporphyrinogen III => Protoporphyrinogen IX. Coproporphyrinogen III + Oxygen <=> Protoporphyrinogen IX + 2 CO2 + 2 H2O (R03220, EC 1.3.3.3). Catalysed by coproporphyrinogen III oxidase: Coprox (124633851).
Step 7: Protoporphyrinogen IX => Protoporphyrin. Protoporphyrinogen IX + 3 Oxygen <=> Protoporphyrin + 3 Hydrogen peroxide (R03222, EC 1.3.3.4). Catalysed by protoporphyrinogen/coproporphyrinogen III oxidase: Ppox (124631777).
Step 8: Protoporphyrin => Heme. Protoporphyrin + Fe2+ <=> Heme + 2 H+ (R00310, EC 4.98.1.1). Catalysed by protoporphyrin/coproporphyrin ferrochelatase: FeCH (124644456).

Ubiquinone biosynthesis, eukaryotes, 4-hydroxybenzoate + polyprenyl-PP => ubiquinone (module M00128, complete in this genome)
Step 1: 4-Hydroxybenzoate + all-trans-Polyprenyl diphosphate => 4-Hydroxy-3-polyprenylbenzoate. all-trans-Polyprenyl diphosphate + 4-Hydroxybenzoate <=> 4-Hydroxy-3-polyprenylbenzoate + Diphosphate (R05000, EC 2.5.1.39). Catalysed by 4-hydroxybenzoate polyprenyltransferase: Coq2 (124644584).
Step 2: 4-Hydroxy-3-polyprenylbenzoate => 3,4-Dihydroxy-5-polyprenylbenzoate. 4-Hydroxy-3-polyprenylbenzoate + 2 Reduced [2Fe-2S] ferredoxin + Oxygen + 2 H+ <=> 3,4-Dihydroxy-5-polyprenylbenzoate + 2 Oxidized [2Fe-2S] ferredoxin + H2O (R08770, EC 1.14.15.45). Catalysed by 4-hydroxy-3-polyprenylbenzoate 5-hydroxylase / 2-methoxy-6-polyprenylphenol 4-hydroxylase: Coq6 (124640072).
Step 3: 3,4-Dihydroxy-5-polyprenylbenzoate => 3-Methoxy-4-hydroxy-5-polyprenylbenzoate. 3,4-Dihydroxy-5-polyprenylbenzoate + S-Adenosyl-L-methionine <=> 3-Methoxy-4-hydroxy-5-polyprenylbenzoate + S-Adenosyl-L-homocysteine (R08771, EC 2.1.1.114). Catalysed by polyprenyldihydroxybenzoate methyltransferase / 3-demethylubiquinol 3-O-methyltransferase: Coq3 (124634070).
Step 4: 3-Methoxy-4-hydroxy-5-polyprenylbenzoate => 2-Polyprenyl-6-methoxyphenol. 3-Methoxy-4-hydroxy-5-polyprenylbenzoate <=> 2-Polyprenyl-6-methoxyphenol + CO2 (R08772, EC 4.1.1.130). Catalysed by 4-hydroxy-3-methoxy-5-polyprenylbenzoate decarboxylase: Coq4 (124640658).
Step 5: 2-Polyprenyl-6-methoxyphenol => 2-Methoxy-6-all-trans-polyprenyl-1,4-benzoquinol. 2-Polyprenyl-6-methoxyphenol + 2 Reduced [2Fe-2S] ferredoxin + Oxygen + 2 H+ <=> 2-Methoxy-6-all-trans-polyprenyl-1,4-benzoquinol + 2 Oxidized [2Fe-2S] ferredoxin + H2O (R13426, EC 1.14.15.46). Catalysed by 4-hydroxy-3-polyprenylbenzoate 5-hydroxylase / 2-methoxy-6-polyprenylphenol 4-hydroxylase: Coq6.
Step 6: 2-Methoxy-6-all-trans-polyprenyl-1,4-benzoquinol => 5-Methoxy-2-methyl-3-(all-trans-polyprenyl)benzene-1,4-diol. S-Adenosyl-L-methionine + 2-Methoxy-6-all-trans-polyprenyl-1,4-benzoquinol <=> S-Adenosyl-L-homocysteine + 5-Methoxy-2-methyl-3-(all-trans-polyprenyl)benzene-1,4-diol (R09737, EC 2.1.1.201). Catalysed by 2-methoxy-6-polyprenyl-1,4-benzoquinol methylase: Coq5 (124639414).
Step 7: 5-Methoxy-2-methyl-3-(all-trans-polyprenyl)benzene-1,4-diol => 2-Polyprenyl-3-methyl-6-methoxy-1,4-benzoquinone. Reaction R13456. No gene is listed for this step.
Step 8: 2-Polyprenyl-3-methyl-6-methoxy-1,4-benzoquinone => 2-Polyprenyl-3-methyl-5-hydroxy-6-methoxy-1,4-benzoquinone. 2-Polyprenyl-3-methyl-6-methoxy-1,4-benzoquinone + NADH + Oxygen <=> 2-Polyprenyl-3-methyl-5-hydroxy-6-methoxy-1,4-benzoquinone + NAD+ + H2O (R13408, EC 1.14.13.253). Catalysed by 3-demethoxyubiquinone 3-hydroxylase (NADH): Coq7 (124632613).
Step 9: 2-Polyprenyl-3-methyl-5-hydroxy-6-methoxy-1,4-benzoquinone => Ubiquinone. 2-Polyprenyl-3-methyl-5-hydroxy-6-methoxy-1,4-benzoquinone + S-Adenosyl-L-methionine <=> Ubiquinone + S-Adenosyl-L-homocysteine (R08781, EC 2.1.1.64). Catalysed by polyprenyldihydroxybenzoate methyltransferase / 3-demethylubiquinol 3-O-methyltransferase: Coq3.

Adenine ribonucleotide biosynthesis, IMP => ADP,ATP (module M00049, complete in this genome)
Step 1: IMP => N6-(1,2-Dicarboxyethyl)-AMP. GTP + IMP + L-Aspartate <=> GDP + Orthophosphate + N6-(1,2-Dicarboxyethyl)-AMP (R01135, EC 6.3.4.4). Catalysed by adenylosuccinate synthase: Adss (124639998).
Step 2: N6-(1,2-Dicarboxyethyl)-AMP => AMP. N6-(1,2-Dicarboxyethyl)-AMP <=> Fumarate + AMP (R01083, EC 4.3.2.2). Catalysed by adenylosuccinate lyase: Adsl (124633207).
Step 3: AMP => ADP. ATP + AMP <=> 2 ADP (R00127, EC 2.7.4.3). Catalysed by adenylate kinase: 124630427, Ak2 (124632201), 124644263, 124646179; adenylate kinase: Ak6 (124630214). Alternatively: Nucleoside triphosphate + AMP <=> NDP + ADP (R00333, EC 2.7.4.10). Catalysed by nucleoside-triphosphate--adenylate kinase: Ak3 (124639617).
Step 4: ADP => ATP. ATP + NDP <=> ADP + Nucleoside triphosphate (R00331, EC 2.7.4.6). Catalysed by nucleoside-diphosphate kinase: nmdyn-D7 (124630363), awd (124638064), 124639165, 124646190, 124646324.

Pyrimidine ribonucleotide biosynthesis, UMP => UDP/UTP,CDP/CTP (module M00052, complete in this genome)
Step 1: UMP <=> UDP. ATP + UMP <=> ADP + UDP (R00158, EC 2.7.4.14). Catalysed by UMP-CMP kinase: Dak1 (124638297).
Step 2: UDP <=> UTP. ATP + UDP <=> ADP + UTP (R00156, EC 2.7.4.6). Catalysed by nucleoside-diphosphate kinase: nmdyn-D7, awd, 124639165, 124646190, 124646324.
Step 3: UTP => CTP. ATP + UTP + Ammonia <=> ADP + Orthophosphate + CTP (R00571, EC 6.3.4.2). Catalysed by CTP synthase: Ctps (124631738). Alternatively: ATP + UTP + L-Glutamine + H2O <=> ADP + Orthophosphate + CTP + L-Glutamate (R00573, EC 6.3.4.2). Catalysed by CTP synthase: Ctps.
Step 4: CTP <=> CDP. ATP + CDP <=> ADP + CTP (R00570, EC 2.7.4.6). Catalysed by nucleoside-diphosphate kinase: nmdyn-D7, awd, 124639165, 124646190, 124646324.

C1-unit interconversion, eukaryotes (module M00141, complete in this genome)
Step 1: Tetrahydrofolate => 5,10-Methylenetetrahydrofolate. 5,10-Methylenetetrahydrofolate + Glycine + H2O <=> Tetrahydrofolate + L-Serine (R00945, EC 2.1.2.1). Catalysed by glycine hydroxymethyltransferase: Shmt (124633319).
Step 2: 5,10-Methylenetetrahydrofolate <=> 5,10-Methenyltetrahydrofolate. 5,10-Methylenetetrahydrofolate + NADP+ <=> 5,10-Methenyltetrahydrofolate + NADPH (R01220, EC 1.5.1.5). Catalysed by methylenetetrahydrofolate dehydrogenase (NADP+) / methenyltetrahydrofolate cyclohydrolase / formyltetrahydrofolate synthetase: pug (124640058). Alternatively: 5,10-Methylenetetrahydrofolate + NAD+ <=> 5,10-Methenyltetrahydrofolate + NADH (R01218, EC 1.5.1.15). Catalysed by methylenetetrahydrofolate dehydrogenase(NAD+) / 5,10-methenyltetrahydrofolate cyclohydrolase: Nmdmc (124637021).
Step 3: 5,10-Methenyltetrahydrofolate <=> 10-Formyltetrahydrofolate. 5,10-Methenyltetrahydrofolate + H2O <=> 10-Formyltetrahydrofolate + H+ (R01655, EC 3.5.4.9). Catalysed by methylenetetrahydrofolate dehydrogenase (NADP+) / methenyltetrahydrofolate cyclohydrolase / formyltetrahydrofolate synthetase: pug; methylenetetrahydrofolate dehydrogenase(NAD+) / 5,10-methenyltetrahydrofolate cyclohydrolase: Nmdmc.
Step 4: 10-Formyltetrahydrofolate => Tetrahydrofolate. Tetrahydrofolate + Formate + ATP <=> ADP + Orthophosphate + 10-Formyltetrahydrofolate (R00943, EC 6.3.4.3). Catalysed by methylenetetrahydrofolate dehydrogenase (NADP+) / methenyltetrahydrofolate cyclohydrolase / formyltetrahydrofolate synthetase: pug.

Coenzyme A biosynthesis, pantothenate => CoA (module M00120, complete in this genome)
Step 1: Pantothenate => D-4'-Phosphopantothenate. ATP + Pantothenate <=> ADP + D-4'-Phosphopantothenate (R03018, EC 2.7.1.33). Catalysed by type II pantothenate kinase: 124640562, fbl (124644062).
Step 2: D-4'-Phosphopantothenate => (R)-4'-Phosphopantothenoyl-L-cysteine. ATP + D-4'-Phosphopantothenate + L-Cysteine <=> AMP + Diphosphate + (R)-4'-Phosphopantothenoyl-L-cysteine (R04230, EC 6.3.2.51). Catalysed by phosphopantothenate---cysteine ligase (ATP): Ppcs (124634269).
Step 3: (R)-4'-Phosphopantothenoyl-L-cysteine => Pantetheine 4'-phosphate. (R)-4'-Phosphopantothenoyl-L-cysteine <=> Pantetheine 4'-phosphate + CO2 (R03269, EC 4.1.1.36). Catalysed by phosphopantothenoylcysteine decarboxylase: Ppcdc (124637429).
Step 4: Pantetheine 4'-phosphate => Dephospho-CoA. ATP + Pantetheine 4'-phosphate <=> Diphosphate + Dephospho-CoA (R03035, EC 2.7.7.3). Catalysed by phosphopantetheine adenylyltransferase / dephospho-CoA kinase: Ppat-Dpck (124637652).
Step 5: Dephospho-CoA => CoA. ATP + Dephospho-CoA <=> ADP + CoA (R00130, EC 2.7.1.24). Catalysed by phosphopantetheine adenylyltransferase / dephospho-CoA kinase: Ppat-Dpck.

Lipoic acid biosynthesis, animals and bacteria, octanoyl-ACP => dihydrolipoyl-H => dihydrolipoyl-E2 (module M00883, complete in this genome)
Step 1: Octanoyl-[acp] => [Glycine cleavage system H]-N6-octanoyl-L-lysine. Octanoyl-[acp] + Glycine cleavage system H <=> [Glycine cleavage system H]-N6-octanoyl-L-lysine + Acyl-carrier protein (R12428, EC 2.3.1.181). Catalysed by lipoyl(octanoyl) transferase 2: Lipt2 (124640937).
Step 2: [Glycine cleavage system H]-N6-octanoyl-L-lysine => Dihydrolipoylprotein. [Glycine cleavage system H]-N6-octanoyl-L-lysine + [Fe-S] cluster scaffold protein carrying a [4Fe-4S]2+ cluster + 2 S-Adenosyl-L-methionine + 2 Reduced [2Fe-2S] ferredoxin + 8 H+ <=> Dihydrolipoylprotein + [Fe-S] cluster scaffold protein + 2 Hydrogen sulfide + 4 Fe2+ + 2 L-Methionine + 2 5'-Deoxyadenosine + 2 Oxidized [2Fe-2S] ferredoxin (R12424, EC 2.8.1.8). Catalysed by lipoyl synthase: Las (124632670).
Step 3: Dihydrolipoylprotein => Enzyme N6-(dihydrolipoyl)lysine. Dihydrolipoylprotein + Lipoyl-carrier protein E2 <=> Glycine cleavage system H + Enzyme N6-(dihydrolipoyl)lysine (R12432, EC 2.3.1.204). Catalysed by lipoyltransferase 1: Lipt1 (124630516).

Glutathione biosynthesis, glutamate => glutathione (module M00118, complete in this genome)
Step 1: L-Glutamate => gamma-L-Glutamyl-L-cysteine. ATP + L-Glutamate + L-Cysteine <=> ADP + Orthophosphate + gamma-L-Glutamyl-L-cysteine (R00894, EC 6.3.2.2). Catalysed by glutamate---cysteine ligase catalytic subunit: Gclc (124643829); glutamate---cysteine ligase regulatory subunit: Gclm (124641366).
Step 2: gamma-L-Glutamyl-L-cysteine => Glutathione. ATP + gamma-L-Glutamyl-L-cysteine + Glycine <=> ADP + Orthophosphate + Glutathione (R00497, EC 6.3.2.3). Catalysed by glutathione synthase: 124641593.

Ascorbate biosynthesis, animals, glucose-1P => ascorbate (module M00129, partly present)
Step 1: D-Glucose 1-phosphate => UDP-glucose. UTP + D-Glucose 1-phosphate <=> Diphosphate + UDP-glucose (R00289, EC 2.7.7.9). Catalysed by UTP--glucose-1-phosphate uridylyltransferase: UGP (124640660).
Step 2: UDP-glucose => UDP-glucuronate. UDP-glucose + H2O + 2 NAD+ <=> UDP-glucuronate + 2 NADH + 2 H+ (R00286, EC 1.1.1.22). Catalysed by UDPglucose 6-dehydrogenase: sgl (124644134).
Step 3: UDP-glucuronate => beta-D-Glucuronoside. UDP-glucuronate + ROH <=> UDP + beta-D-Glucuronoside (R01383, EC 2.4.1.17). Catalysed by glucuronosyltransferase: 124629993, 124630007, 124631709, UGT44A1 (124636479), UGT43B1 (124636480), 124636481, 124637715, UGT47A1 (124640361), Ugt2 (124640484), 124640530, 124640950, 124642213, 124642252, 124642254, 124642255, 124642256, 124642257, 124642258, 124642259, 124642260, 124642261, 124642262, 124642263, 124642379, 124643950, 124643951, 124643966.
Step 4: beta-D-Glucuronoside => D-Glucuronate. H2O + beta-D-Glucuronoside <=> D-Glucuronate + Alcohol (R01478, EC 3.2.1.31). Catalysed by beta-glucuronidase: 124637442.
Step 5: D-Glucuronate => L-Gulonate. L-Gulonate + NADP+ <=> D-Glucuronate + NADPH + H+ (R01481, EC 1.1.1.2). Catalysed by alcohol dehydrogenase (NADP+): 124640235, 124640406.
Step 6: L-Gulonate => L-Gulono-1,4-lactone. L-Gulono-1,4-lactone + H2O <=> L-Gulonate (R02933, EC 3.1.1.17). Catalysed by gluconolactonase: 124633817, 124640628, 124640629.
Step 7: L-Gulono-1,4-lactone => Ascorbate. Reaction R03184 then R00647 or R10053. No gene is listed for this step.

De novo pyrimidine biosynthesis, glutamine (+ PRPP) => UMP (module M00051, partly present)
Step 1: L-Glutamine => Carbamoyl phosphate. 2 ATP + L-Glutamine + HCO3- + H2O <=> 2 ADP + Orthophosphate + L-Glutamate + Carbamoyl phosphate (R00575, EC 6.3.5.5). Catalysed by carbamoyl-phosphate synthase / aspartate carbamoyltransferase / dihydroorotase: rudimentary (124630910).
Step 2: Carbamoyl phosphate => N-Carbamoyl-L-aspartate. Carbamoyl phosphate + L-Aspartate <=> Orthophosphate + N-Carbamoyl-L-aspartate (R01397, EC 2.1.3.2). Catalysed by carbamoyl-phosphate synthase / aspartate carbamoyltransferase / dihydroorotase: rudimentary.
Step 3: N-Carbamoyl-L-aspartate => (S)-Dihydroorotate. (S)-Dihydroorotate + H2O <=> N-Carbamoyl-L-aspartate (R01993, EC 3.5.2.3). Catalysed by carbamoyl-phosphate synthase / aspartate carbamoyltransferase / dihydroorotase: rudimentary.
Step 4: (S)-Dihydroorotate => Orotate. (S)-Dihydroorotate + Quinone <=> Orotate + Hydroquinone (R01868, EC 1.3.5.2). Catalysed by dihydroorotate dehydrogenase: Dhod (124633686).
Step 5: Orotate + 5-Phospho-alpha-D-ribose 1-diphosphate => Orotidine 5'-phosphate. Orotidine 5'-phosphate + Diphosphate <=> Orotate + 5-Phospho-alpha-D-ribose 1-diphosphate (R01870, EC 2.4.2.10). Catalysed by uridine monophosphate synthetase: r-l (124633386).
Step 6: Orotidine 5'-phosphate => UMP. Orotidine 5'-phosphate <=> UMP + CO2 (R00965, EC 4.1.1.23). Catalysed by uridine monophosphate synthetase: r-l.

Heme biosynthesis, bacteria, glutamyl-tRNA => coproporphyrin III => heme (module M00926, partly present)
Step 1: L-Glutamyl-tRNA(Glu) => (S)-4-Amino-5-oxopentanoate. Reaction R04109. No gene is listed for this step.
Step 2: (S)-4-Amino-5-oxopentanoate => 5-Aminolevulinate. Reaction R02272. No gene is listed for this step.
Step 3: 5-Aminolevulinate => Porphobilinogen. Reaction R00036 (124644279), as in step 2 of module M00868.
Step 4: Porphobilinogen => Hydroxymethylbilane. Reaction R00084 (l(3)02640), as in step 3 of module M00868.
Step 5: Hydroxymethylbilane => Uroporphyrinogen III. Reaction R03165 (Uros1), as in step 4 of module M00868.
Step 6: Uroporphyrinogen III => Coproporphyrinogen III. Reaction R03197 (Urod), as in step 5 of module M00868.
Step 7: Coproporphyrinogen III => Coproporphyrin III. Coproporphyrinogen III + 3 Oxygen <=> Coproporphyrin III + 3 Hydrogen peroxide (R04178, EC 1.3.3.15). Catalysed by protoporphyrinogen/coproporphyrinogen III oxidase: Ppox.
Step 8: Coproporphyrin III => Fe-coproporphyrin III. Fe-coproporphyrin III + 2 H+ <=> Coproporphyrin III + Fe2+ (R11329, EC 4.99.1.9). Catalysed by protoporphyrin/coproporphyrin ferrochelatase: FeCH.
Step 9: Fe-coproporphyrin III => Heme. Reaction R11522. No gene is listed for this step.

NAD biosynthesis, tryptophan => quinolinate => NAD (module M00912, partly present)
Step 1: L-Tryptophan => L-Formylkynurenine. L-Tryptophan + Oxygen <=> L-Formylkynurenine (R00678, EC 1.13.11.11). Catalysed by tryptophan 2,3-dioxygenase: vermilion (124635950).
Step 2: L-Formylkynurenine => L-Kynurenine. L-Formylkynurenine + H2O <=> Formate + L-Kynurenine (R01959, EC 3.5.1.9). Catalysed by arylformamidase: 124642936.
Step 3: L-Kynurenine => 3-Hydroxy-L-kynurenine. L-Kynurenine + Oxygen + NADPH + H+ <=> 3-Hydroxy-L-kynurenine + NADP+ + H2O (R01960, EC 1.14.13.9). Catalysed by kynurenine 3-monooxygenase: cn (124631420).
Step 4: 3-Hydroxy-L-kynurenine => 3-Hydroxyanthranilate. 3-Hydroxy-L-kynurenine + H2O <=> 3-Hydroxyanthranilate + L-Alanine (R02668, EC 3.7.1.3). Catalysed by kynureninase: Kynu (124636782).
Step 5: 3-Hydroxyanthranilate => 2-Amino-3-carboxymuconate semialdehyde. Reaction R02665. No gene is listed for this step.
Step 6: 2-Amino-3-carboxymuconate semialdehyde => Quinolinate. Quinolinate + H2O <=> 2-Amino-3-carboxymuconate semialdehyde (R04293). Non-enzymatic.
Step 7: Quinolinate => Nicotinate D-ribonucleotide. Reaction R03348. No gene is listed for this step.
Step 8: Nicotinate D-ribonucleotide => Deamino-NAD+. ATP + Nicotinate D-ribonucleotide <=> Diphosphate + Deamino-NAD+ (R03005, EC 2.7.7.1, 2.7.7.18). Catalysed by nicotinamide mononucleotide adenylyltransferase: Nmnat (124641819).
Step 9: Deamino-NAD+ => NAD+. ATP + Deamino-NAD+ + L-Glutamine + H2O <=> AMP + Diphosphate + NAD+ + L-Glutamate (R00257, EC 6.3.5.1). Catalysed by NAD+ synthase (glutamine-hydrolysing): Nadsyn (124632549).

Lipoic acid biosynthesis, plants and bacteria, octanoyl-ACP => dihydrolipoyl-E2/H (module M00881, partly present)
Step 1: Octanoyl-[acp] => [Lipoyl-carrier protein E2]-N6-octanoyl-L-lysine. Octanoyl-[acp] + Lipoyl-carrier protein E2 <=> [Lipoyl-carrier protein E2]-N6-octanoyl-L-lysine + Acyl-carrier protein (R12427, EC 2.3.1.181). Catalysed by lipoyltransferase 1: Lipt1.
Step 2: [Lipoyl-carrier protein E2]-N6-octanoyl-L-lysine => Enzyme N6-(dihydrolipoyl)lysine. [Lipoyl-carrier protein E2]-N6-octanoyl-L-lysine + [Fe-S] cluster scaffold protein carrying a [4Fe-4S]2+ cluster + 2 S-Adenosyl-L-methionine + 2 Reduced [2Fe-2S] ferredoxin + 8 H+ <=> Enzyme N6-(dihydrolipoyl)lysine + [Fe-S] cluster scaffold protein + 2 Hydrogen sulfide + 4 Fe2+ + 2 L-Methionine + 2 5'-Deoxyadenosine + 2 Oxidized [2Fe-2S] ferredoxin (R12423, EC 2.8.1.8). Catalysed by lipoyl synthase: Las.
Step 3: From the substrate of step 1: Octanoyl-[acp] => [Glycine cleavage system H]-N6-octanoyl-L-lysine. Reaction R12428 (Lipt2), as in step 1 of module M00883.
Step 4: [Glycine cleavage system H]-N6-octanoyl-L-lysine => Dihydrolipoylprotein. Reaction R12424 (Las), as in step 2 of module M00883.

Further reactions
* L-Glutamate => L-Glutamyl-tRNA(Glu). tRNA(Glu) + L-Glutamate + ATP <=> L-Glutamyl-tRNA(Glu) + Diphosphate + AMP (R05578, EC 6.1.1.17). Catalysed by glutamyl-tRNA synthetase: GluRS-m (124638769); bifunctional glutamyl/prolyl-tRNA synthetase: GluProRS (124640447).
* Malonyl-[acp] methyl ester => 3-Ketoglutaryl-[acp] methyl ester. Malonyl-[acp] methyl ester + Malonyl-[acyl-carrier protein] <=> 3-Ketoglutaryl-[acp] methyl ester + CO2 + Acyl-carrier protein (R10115, EC 2.3.1.179). Catalysed by 3-oxoacyl-[acyl-carrier-protein] synthase II: 124631558.
* Glutaryl-[acp] methyl ester => 3-Ketopimeloyl-[acp] methyl ester. Glutaryl-[acp] methyl ester + Malonyl-[acyl-carrier protein] <=> 3-Ketopimeloyl-[acp] methyl ester + CO2 + Acyl-carrier protein (R10119, EC 2.3.1.179). Catalysed by 3-oxoacyl-[acyl-carrier-protein] synthase II: 124631558.
* Riboflavin => FMN. ATP + Riboflavin <=> ADP + FMN (R00549, EC 2.7.1.26). Catalysed by riboflavin kinase: Rfk (124640588).
* FMN => FAD. ATP + FMN <=> Diphosphate + FAD (R00161, EC 2.7.7.2). Catalysed by FAD synthetase: 124630257.
* 5-Methoxy-2-methyl-3-(all-trans-polyprenyl)benzene-1,4-diol => 3-Demethylubiquinol. 5-Methoxy-2-methyl-3-(all-trans-polyprenyl)benzene-1,4-diol + Reduced acceptor + Oxygen <=> 3-Demethylubiquinol + Acceptor + H2O (R12067, EC 1.14.99.60). Catalysed by 3-demethoxyubiquinol 3-hydroxylase: Coq7.
* D-Fructose 6-phosphate => D-Mannose 6-phosphate. D-Mannose 6-phosphate <=> D-Fructose 6-phosphate (R00772, EC 5.3.1.8). Catalysed by mannose-6-phosphate isomerase: Mpi (124634357).
* D-Mannose 6-phosphate <=> D-Mannose 1-phosphate (R01818, EC 5.4.2.8). Catalysed by phosphomannomutase: Pmm2 (124633161).
* D-Mannose 1-phosphate => GDP-mannose. GTP + D-Mannose 1-phosphate <=> Diphosphate + GDP-mannose (R00885, EC 2.7.7.13). Catalysed by mannose-1-phosphate guanylyltransferase: Gmppb (124640896), Gmppa (124641612).
* Dihydropteroate => Dihydrofolate. ATP + Dihydropteroate + L-Glutamate <=> ADP + Orthophosphate + Dihydrofolate (R02237, EC 6.3.2.17). Catalysed by folylpolyglutamate synthase: 124639415.
* Dihydrofolate <=> Tetrahydrofolate. Tetrahydrofolate + NAD+ <=> Dihydrofolate + NADH + H+ (R00936, EC 1.5.1.3). Catalysed by dihydrofolate reductase: Dhfr (124643341).
* Dihydrofolate <=> Tetrahydrofolate. Tetrahydrofolate + NADP+ <=> Dihydrofolate + NADPH + H+ (R00939, EC 1.5.1.3). Catalysed by dihydrofolate reductase: Dhfr.
* 2-Oxo-3-hydroxy-4-phosphobutanoate <=> O-Phospho-4-hydroxy-L-threonine. O-Phospho-4-hydroxy-L-threonine + 2-Oxoglutarate <=> 2-Oxo-3-hydroxy-4-phosphobutanoate + L-Glutamate (R05085, EC 2.6.1.52). Catalysed by phosphoserine aminotransferase: Psat1 (124632007).
* Pyridoxine phosphate => Pyridoxal phosphate. Pyridoxine phosphate + Oxygen <=> Hydrogen peroxide + Pyridoxal phosphate (R00278, EC 1.4.3.5). Catalysed by pyridoxamine 5'-phosphate oxidase: Pnpo (124637292).
* Thiamin monophosphate => Thiamine. Thiamin monophosphate + H2O <=> Thiamine + Orthophosphate (R02135, EC 3.1.3.1). Catalysed by alkaline phosphatase: 124633860, 124636198, 124637630, 124639028, 124639029, 124639030, 124645551.
* Thiamine => Thiamin diphosphate. ATP + Thiamine <=> AMP + Thiamin diphosphate (R00619, EC 2.7.6.2). Catalysed by thiamine pyrophosphokinase: 124632064.
* L-Valine <=> 3-Methyl-2-oxobutanoic acid. L-Valine + 2-Oxoglutarate <=> 3-Methyl-2-oxobutanoic acid + L-Glutamate (R01214, EC 2.6.1.42). Catalysed by branched-chain amino acid aminotransferase: Bcat (124632364).
* GTP => (8S)-3',8-Cyclo-7,8-dihydroguanosine 5'-triphosphate. GTP + S-Adenosyl-L-methionine + Reduced acceptor <=> (8S)-3',8-Cyclo-7,8-dihydroguanosine 5'-triphosphate + 5'-Deoxyadenosine + L-Methionine + Acceptor (R09394, EC 4.1.99.22). Catalysed by GTP 3',8-cyclase: Mocs1 (124634064).
* Precursor Z => Molybdopterin. Precursor Z + 2 Thiocarboxy-[sulfur-carrier protein] <=> Molybdopterin + 2 Sulfur-carrier protein (R09395, EC 2.8.1.12). Catalysed by molybdopterin synthase catalytic subunit: Mocs2B (124639974).
* 3-Aminopropanal => beta-Alanine. 3-Aminopropanal + NAD+ + H2O <=> beta-Alanine + NADH + H+ (R00904, EC 1.2.1.3). Catalysed by aldehyde dehydrogenase (NAD+): 124629636, 124629924, Aldh (124636788).
* 7,8-Dihydroneopterin 3'-triphosphate => 7,8-Dihydroneopterin. 7,8-Dihydroneopterin 3'-triphosphate + 3 H2O <=> 7,8-Dihydroneopterin + 3 Orthophosphate (R04620, EC 3.1.3.1). Catalysed by alkaline phosphatase: 124633860, 124636198, 124637630, 124639028, 124639029, 124639030, 124645551.
* Phylloquinol => Vitamin K1 epoxide. Gla protein + Vitamin K1 epoxide + H2O <=> Gla protein precursor + Phylloquinol + CO2 + Oxygen (R05144, EC 4.1.1.90). Catalysed by vitamin K-dependent gamma-carboxylase: 124630617.
* Vitamin K1 epoxide => Phylloquinone. Phylloquinone + Oxidized dithiothreitol + H2O <=> Vitamin K1 epoxide + Dithiothreitol (R03511, EC 1.17.4.4). Catalysed by vitamin-K-epoxide reductase (warfarin-sensitive): Vkor (124637883).
* Heme => Heme O. Heme + H2O + trans,trans-Farnesyl diphosphate <=> Heme O + Diphosphate (R07411, EC 2.5.1.141). Catalysed by heme o synthase: Cox10 (124631154).
* Heme O => Heme A. Heme O + H2O + 2 Acceptor <=> Heme A + 2 Reduced acceptor (R07412, EC 1.17.99.9). Catalysed by heme a synthase: 124633653.
* GTP => 7,8-Dihydroneopterin 3'-triphosphate. GTP + H2O <=> 7,8-Dihydroneopterin 3'-triphosphate + Formate (R00424, EC 3.5.4.16). Catalysed by GTP cyclohydrolase IA: Pu (124643064).
* 7,8-Dihydroneopterin 3'-triphosphate => 6-Pyruvoyltetrahydropterin. 7,8-Dihydroneopterin 3'-triphosphate <=> 6-Pyruvoyltetrahydropterin + Triphosphate (R04286, EC 4.2.3.12). Catalysed by 6-pyruvoyltetrahydropterin/6-carboxytetrahydropterin synthase: purple (124638695).
* 6-Pyruvoyltetrahydropterin => Tetrahydrobiopterin. Tetrahydrobiopterin + 2 NADP+ <=> 6-Pyruvoyltetrahydropterin + 2 NADPH + 2 H+ (R08208, EC 1.1.1.153). Catalysed by sepiapterin reductase: Sptr (124639210).
* Menaquinol => 2,3-Epoxymenaquinone. 2,3-Epoxymenaquinone + Gla protein + H2O <=> Menaquinol + Gla protein precursor + CO2 + Oxygen (R09991, EC 4.1.1.90). Catalysed by vitamin K-dependent gamma-carboxylase: 124630617.
* 2,3-Epoxymenaquinone => Menaquinone. 2,3-Epoxymenaquinone + Dithiothreitol <=> Menaquinone + Oxidized dithiothreitol + H2O (R09992, EC 1.17.4.4). Catalysed by vitamin-K-epoxide reductase (warfarin-sensitive): Vkor.
* NAD+ => NADP+. ATP + NAD+ <=> ADP + NADP+ (R00104, EC 2.7.1.23). Catalysed by NAD+ kinase: 124638768, Nadk2 (124643357).
* Dihydrofolate <=> Folate. Dihydrofolate + NAD+ <=> Folate + NADH + H+ (R02235, EC 1.5.1.3). Catalysed by dihydrofolate reductase: Dhfr.
* Folate => Tetrahydrofolate. Tetrahydrofolate + 2 NAD+ <=> Folate + 2 NADH + 2 H+ (R00937, EC 1.5.1.3). Catalysed by dihydrofolate reductase: Dhfr.
* Tetrahydrofolate <=> THF-L-glutamate. ATP + Tetrahydrofolate + L-Glutamate <=> ADP + Orthophosphate + THF-L-glutamate (R00942, EC 6.3.2.17). Catalysed by folylpolyglutamate synthase: 124639415.
* Folate => Tetrahydrofolate. Tetrahydrofolate + 2 NADP+ <=> Folate + 2 NADPH + 2 H+ (R00940, EC 1.5.1.3). Catalysed by dihydrofolate reductase: Dhfr.
* Dihydrofolate <=> Folate. Dihydrofolate + NADP+ <=> Folate + NADPH + H+ (R02236, EC 1.5.1.3). Catalysed by dihydrofolate reductase: Dhfr.
* Enzyme N6-(dihydrolipoyl)lysine <=> Enzyme N6-(lipoyl)lysine. Enzyme N6-(dihydrolipoyl)lysine + NAD+ <=> Enzyme N6-(lipoyl)lysine + NADH + H+ (R07618, EC 1.8.1.4). Catalysed by dihydrolipoyl dehydrogenase: DLDH (124630215).
* Pyridoxal <=> Pyridoxal phosphate. Pyridoxal phosphate + H2O <=> Pyridoxal + Orthophosphate (R00173, EC 3.1.3.74). Catalysed by pyridoxal phosphate phosphatase PHOSPHO2: 124643957.
* Pyridoxal <=> Pyridoxal phosphate. ATP + Pyridoxal <=> ADP + Pyridoxal phosphate (R00174, EC 2.7.1.35). Catalysed by pyridoxine kinase: Pdxk (124637391).
* L-Methionine => S-Adenosyl-L-methionine. Orthophosphate + Diphosphate + S-Adenosyl-L-methionine <=> ATP + L-Methionine + H2O (R00177, EC 2.5.1.6). Catalysed by S-adenosylmethionine synthetase: Sam-S (124632139).
* Nicotinate => Nicotinate D-ribonucleotide. Nicotinate D-ribonucleotide + Diphosphate + ADP + Orthophosphate <=> Nicotinate + 5-Phospho-alpha-D-ribose 1-diphosphate + ATP + H2O + H+ (R01724, EC 6.3.4.21). Catalysed by nicotinate phosphoribosyltransferase: Naprt (124643101).
* Pyridoxine <=> Pyridoxine phosphate. ATP + Pyridoxine <=> ADP + Pyridoxine phosphate (R01909, EC 2.7.1.35). Catalysed by pyridoxine kinase: Pdxk.
* Pyridoxine <=> Pyridoxine phosphate. Pyridoxine + Orthophosphate <=> Pyridoxine phosphate + H2O (R01911, EC 3.1.3.74). Catalysed by pyridoxal phosphate phosphatase PHOSPHO2: 124643957.
* Retinol <=> Retinal. Retinol + NAD+ <=> Retinal + NADH + H+ (R02124, EC 1.1.1.105). Catalysed by all-trans-retinol dehydrogenase (NAD+): 124630182, 124631745, 124638713, 124638764.
* 3-(4-Hydroxyphenyl)pyruvate => Homogentisate. 3-(4-Hydroxyphenyl)pyruvate + Oxygen <=> Homogentisate + CO2 (R02521, EC 1.13.11.27). Catalysed by 4-hydroxyphenylpyruvate dioxygenase: 124637685, 124637861.
* L-Cysteine => [Enzyme]-S-sulfanylcysteine. [Enzyme]-cysteine + L-Cysteine <=> [Enzyme]-S-sulfanylcysteine + L-Alanine (R07460, EC 2.8.1.7). Catalysed by cysteine desulfurase: Nfs1 (124646300).
* Retinol <=> Retinal. Retinol + NADP+ <=> Retinal + NADPH + H+ (R08379, EC 1.1.1.300). Catalysed by retinol dehydrogenase 11: 124640869; retinol dehydrogenase 12: 124630275, 124631797, 124631979, 124637326, 124638721, 124639317, 124639324, 124641520, 124641521, 124641522; retinol dehydrogenase 13: 124636968.
* 7,8-Dihydrobiopterin => Tetrahydrobiopterin. Tetrahydrobiopterin + NADP+ <=> 7,8-Dihydrobiopterin + NADPH + H+ (R11765, EC 1.5.1.3). Catalysed by dihydrofolate reductase: Dhfr.
* THF-polyglutamate <=> THF-polyglutamate. ATP + THF-polyglutamate(n) + L-Glutamate <=> ADP + Orthophosphate + THF-polyglutamate(n+1) (R04241, EC 6.3.2.17). Catalysed by folylpolyglutamate synthase: 124639415.
* THF-polyglutamate => Tetrahydrofolate. THF-polyglutamate + (n-1) H2O <=> Tetrahydrofolate + (n-1) L-Glutamate (R04242, EC 3.4.19.9). Catalysed by gamma-glutamyl hydrolase: 124635046.

Modules complete in this genome
* Ubiquinone biosynthesis, eukaryotes, 4-hydroxybenzoate + polyprenyl-PP => ubiquinone (M00128)
* Adenine ribonucleotide biosynthesis, IMP => ADP,ATP (M00049)
* Pyrimidine ribonucleotide biosynthesis, UMP => UDP/UTP,CDP/CTP (M00052)
* C1-unit interconversion, eukaryotes (M00141)
* Glutathione biosynthesis, glutamate => glutathione (M00118)
* Coenzyme A biosynthesis, pantothenate => CoA (M00120)
* Heme biosynthesis, animals and fungi, glycine => heme (M00868)
* Tetrahydrobiopterin biosynthesis, GTP => BH4 (M00842)
* Lipoic acid biosynthesis, eukaryotes, octanoyl-ACP => dihydrolipoyl-H (M00882)
* Lipoic acid biosynthesis, animals and bacteria, octanoyl-ACP => dihydrolipoyl-H => dihydrolipoyl-E2 (M00883)
